Tyrosine metabolism in Robinsoniella peoriensis
Subsystem of 180332.6 (emmamglass/ProbioticsAndWomensHealth), a genome-scale metabolic model of Robinsoniella peoriensis. It holds 3 reactions and 10 genes.
The model file names no subsystems; reactions are grouped by the subsystem or pathway that their identifiers have in BiGG, VMH, KEGG or MetaCyc, so a group may be only a fragment of its pathway.
Identifiers like fsu:Fisuc_1458 are KEGG genes, often of other species, which seem to stand in for this genome's matching genes.

1. 3,4-Dihydroxyphenylglycolaldehyde Reductase, EC 1.1.1.1
   3,4-Dihydroxymandelaldehyde + NADH + H+ ⇌ 3,4-Dihydroxyphenylethyleneglycol + NAD  (cytosol)
   Genes: fsu:Fisuc_1458 or sbu:SpiBuddy_2716 or csci:HDCHBGLK_00499 or str:Sterm_3781 or tma:TM0111 or llm:llmg_0955 or bpw:WESB_2104 or ock:EXM22_12425

2. rxn01203, EC 4.1.2.-
   4-Oxobutanoate + Pyruvate ⇌ 2,4-Dihydroxyhept-2-enedioate  (cytosol)
   Genes: taj:C1A40_08415

3. 3-(4-Hydroxyphenyl)pyruvate keto-enol-isomerase, EC 5.3.2.1
   p-hydroxyphenylpyruvate → 4-Hydroxy-enol-phenylpyruvate  (cytosol)
   Genes: pmf:P9303_17651